One subsystem of AGORA 1.03 Prevotella nanceiensis DSM 19126, a genome-scale metabolic model of Prevotella nanceiensis DSM 19126: 12 reactions and 10 genes.

- N6-(1,2-Dicarboxyethyl)-AMP ⇌ AMP + Fumarate in the cytosol. adenylsuccinate lyase (EC 4.3.2.2), encoded by 1122988.3.peg.2140.
- (S)-2-[5-Amino-1-(5-phospho-D-ribosyl)imidazole-4-carboxamido]succinate ⇌ 5-Amino-1-(5-Phospho-D-ribosyl)imidazole-4-carboxamide + Fumarate in the cytosol. adenylosuccinate lyase (EC 4.3.2.2), encoded by 1122988.3.peg.2140.
- 10-Formyltetrahydrofolate + 5-Amino-1-(5-Phospho-D-ribosyl)imidazole-4-carboxamide ⇌ 5-Formamido-1-(5-phospho-D-ribosyl)imidazole-4-carboxamide + 5,6,7,8-Tetrahydrofolate in the cytosol. Phosphoribosylaminoimidazolecarboxamide Formyltransferase (EC 2.1.2.3), encoded by 1122988.3.peg.1671.
- Water + IMP ⇌ 5-Formamido-1-(5-phospho-D-ribosyl)imidazole-4-carboxamide in the cytosol. IMP Cyclohydrolase (EC 2.1.2.3, 3.5.4.10), encoded by 1122988.3.peg.1671.
- L-glutamine + Water + 5-Phospho-alpha-D-ribose 1-diphosphate → L-glutamate(1-) + Diphosphate + 5-Phospho-beta-D-ribosylamine in the cytosol. Glutamine Phosphoribosyldiphosphate Amidotransferase (EC 2.4.2.14), encoded by 1122988.3.peg.104.
- ATP + Glycine + 5-Phospho-beta-D-ribosylamine → ADP + N1-(5-Phospho-D-ribosyl)glycinamide + proton + hydrogenphosphate in the cytosol. phosphoribosylglycinamide synthetase, encoded by 1122988.3.peg.563.
- 10-Formyltetrahydrofolate + N1-(5-Phospho-D-ribosyl)glycinamide → N2-Formyl-N1-(5-phospho-D-ribosyl)glycinamide + proton + 5,6,7,8-Tetrahydrofolate in the cytosol. phosphoribosylglycinamide formyltransferase, irreversible, encoded by 1122988.3.peg.70.
- ATP + N2-Formyl-N1-(5-phospho-D-ribosyl)glycinamide + L-glutamine + Water → ADP + 2-(Formamido)-N1-(5-phospho-D-ribosyl)acetamidine + L-glutamate(1-) + proton + hydrogenphosphate in the cytosol. Phosphoribosylformylglycinamidine Synthase (EC 6.3.5.3), encoded by 1122988.3.peg.646.
- ATP + 2-(Formamido)-N1-(5-phospho-D-ribosyl)acetamidine → ADP + 5-amino-1-(5-phospho-D-ribosyl)imidazole + 2 proton + hydrogenphosphate in the cytosol. phosphoribosylaminoimidazole synthase (EC 6.3.3.1), encoded by 1122988.3.peg.148.
- 5-amino-1-(5-phospho-D-ribosyl)imidazole + ATP + Bicarbonate → 5-amino-1-(5-phospho-D-ribosyl)imidazole-4-carboxylate + ADP + proton + hydrogenphosphate in the cytosol. Phosphoribosylaminoimidazole carboxylase, encoded by 1122988.3.peg.502.
- 5-amino-1-(5-phospho-D-ribosyl)imidazole-4-carboxylate + L-aspartate(1-) + ATP → (S)-2-[5-Amino-1-(5-phospho-D-ribosyl)imidazole-4-carboxamido]succinate + ADP + proton + hydrogenphosphate in the cytosol. phosphoribosylaminoimidazolesuccinocarboxamide synthase (EC 6.3.2.6), encoded by 1122988.3.peg.151.
- ATP + Formate + N1-(5-Phospho-D-ribosyl)glycinamide → ADP + N2-Formyl-N1-(5-phospho-D-ribosyl)glycinamide + proton + hydrogenphosphate in the cytosol. GAR transformylase-T (EC 2.1.2, 2.1.2.-), encoded by g.29667.CDS.644.

Subsystem: Purine synthesis